Pathway: Sulfur cycle - Anaerococcus prevotii
KEGG pathway apr01320
Organism: Anaerococcus prevotii (Prokaryotes > Bacteria > other Bacillota > Anaerococcus)
Projected from a reference pathway through KEGG orthologs, so not all of it need apply to this organism.
Class: Pathway map

Reactions
  Hydrogen sulfide => L-Cysteine. O-Acetyl-L-serine + Hydrogen sulfide <=> L-Cysteine + Acetate (R00897, EC 2.5.1.47). Catalysed by cysteine synthase: Apre_0955.

Modules complete in this genome
  Cysteine biosynthesis, serine => cysteine (M00021)
